PlantCoreMetabolism v1.3.0 (ljs1002/Cannell-et-al-Marchantia-carbon-conversion-efficiency): salvage pathways of purine nucleosides II (plant)
Organism: an organism or community that the file does not name
3 reactions.

reaction | equation | compartment | EC | gene rule | PMID
AMP_DEAMINASE_RXN_c: AMP-DEAMINASE-RXN:NIL | 0.7 H+ + AMP + H2O → 0.3 IMP + 0.7 aIMP + NH3 | cytoplasm | 3.5.4.6 | - | -
IMP_DEHYDROG_RXN_c: IMP-DEHYDROG-RXN:NIL | 0.3 IMP + H2O + 0.7 aIMP + NAD → 0.93 XANTHOSINE-5-PHOSPHATE + 0.07 aXANTHOSINE-5-PHOSPHATE + 1.63 H+ + NADH | cytoplasm | 1.1.1.205 | - | -
ADENOSINE_KINASE_RXN_c: ADENOSINE-KINASE-RXN:Adenosine kinase | 0.65 ATP + 0.35 aATP + Adenosine → 0.5 aADP + 0.85 H+ + 0.5 ADP + AMP | cytoplasm | 2.7.1.20 | - | -